# Metabolic pathways - Clavibacter nebraskensis (part 5 of 6)
KEGG pathway cmc01100
Organism: Clavibacter nebraskensis (Prokaryotes > Bacteria > Actinomycetota > Clavibacter)
The steps and any description are KEGG's general ones. This genome's genes are matched to them by orthology.

## Further reactions
  GTP <=> Guanosine 3'-diphosphate 5'-triphosphate. ATP + GTP <=> AMP + Guanosine 3'-diphosphate 5'-triphosphate (R00429, EC 2.7.6.5). Catalysed by GTP diphosphokinase / guanosine-3',5'-bis(diphosphate) 3'-diphosphatase: relA (CMN_01786).
  Guanosine 3',5'-bis(diphosphate) <=> GDP. Guanosine 3',5'-bis(diphosphate) + H2O <=> GDP + Diphosphate (R00336, EC 3.1.7.2). Catalysed by GTP diphosphokinase / guanosine-3',5'-bis(diphosphate) 3'-diphosphatase: relA.
  GDP <=> GTP. GTP + Pyruvate <=> GDP + Phosphoenolpyruvate (R00430, EC 2.7.1.40). Catalysed by pyruvate kinase: pykA.
  Guanine <=> GMP. GMP + Diphosphate <=> Guanine + 5-Phospho-alpha-D-ribose 1-diphosphate (R01229, EC 2.4.2.8). Catalysed by hypoxanthine phosphoribosyltransferase: CMN_00803.
  Xanthine <=> Xanthosine 5'-phosphate. Xanthosine 5'-phosphate + Diphosphate <=> Xanthine + 5-Phospho-alpha-D-ribose 1-diphosphate (R02142, EC 2.4.2.8). Catalysed by hypoxanthine phosphoribosyltransferase: CMN_00803.
  Xanthosine 5'-phosphate <=> Xanthosine. Xanthosine 5'-phosphate + H2O <=> Xanthosine + Orthophosphate (R02719, EC 3.1.3.5). Catalysed by 5'-nucleotidase: CMN_01095; 5'-nucleotidase: nagD.
  Xanthosine <=> Xanthine. Xanthosine + Orthophosphate <=> Xanthine + alpha-D-Ribose 1-phosphate (R02297, EC 2.4.2.1). Catalysed by purine-nucleoside phosphorylase: punA.
  dGTP <=> dGMP. dGTP + H2O <=> dGMP + Diphosphate (R01855, EC 3.6.1.-). Catalysed by XTP/dITP diphosphohydrolase: ntpA (CMN_01266).
  dGTP <=> Deoxyguanosine. dGTP + H2O <=> Deoxyguanosine + Triphosphate (R01856, EC 3.1.5.1). Catalysed by dGTPase: dgtA (CMN_01563).
  Deoxyguanosine <=> dGMP. dGMP + H2O <=> Deoxyguanosine + Orthophosphate (R01968, EC 3.1.3.5). Catalysed by 5'-nucleotidase: CMN_01095; 5'-nucleotidase: nagD.
  Deoxyguanosine <=> Guanine. Deoxyguanosine + Orthophosphate <=> Guanine + 2-Deoxy-D-ribose 1-phosphate (R01969, EC 2.4.2.1). Catalysed by purine-nucleoside phosphorylase: punA.
  Tetrahydrofolate <=> 10-Formyltetrahydrofolate. 10-Formyltetrahydrofolate + H2O <=> Formate + Tetrahydrofolate (R00944, EC 3.5.1.10). Catalysed by formyltetrahydrofolate deformylase: purU (CMN_02489).
  Folinic acid <=> 5,10-Methenyltetrahydrofolate. ATP + Folinic acid + H+ <=> ADP + Orthophosphate + 5,10-Methenyltetrahydrofolate (R02301, EC 6.3.3.2). Catalysed by 5-formyltetrahydrofolate cyclo-ligase: unnamed (CMN_02395).
  Tetrahydrofolate <=> 10-Formyltetrahydrofolate. L-Methionyl-tRNA + 10-Formyltetrahydrofolate <=> Tetrahydrofolate + N-Formylmethionyl-tRNA (R03940, EC 2.1.2.9). Catalysed by methionyl-tRNA formyltransferase: fmt (CMN_01755).
  Tetrahydrofolate <=> 5,10-Methenyltetrahydrofolate. 5'-Phosphoribosylglycinamide + 5,10-Methenyltetrahydrofolate + H2O <=> 5'-Phosphoribosyl-N-formylglycinamide + Tetrahydrofolate (R04326, EC 2.1.2.2). Catalysed by phosphoribosylglycinamide formyltransferase 1: purN.
  L-Methionine <=> Methanethiol. O-Acetyl-L-homoserine + Methanethiol <=> L-Methionine + Acetate (R00651, EC 2.5.1.49). Catalysed by O-acetylhomoserine (thiol)-lyase: metY (CMN_01308), CMN_02355.
  Thiosulfate <=> Sulfite. Thiosulfate + Cyanide ion <=> Sulfite + Thiocyanate (R01931, EC 2.8.1.1). Catalysed by thiosulfate/3-mercaptopyruvate sulfurtransferase: sseA, sseB.
  Adenylyl sulfate <=> P1,P4-Bis(5'-adenosyl)tetraphosphate. Adenylyl sulfate + ATP <=> Sulfate + P1,P4-Bis(5'-adenosyl)tetraphosphate (R01618, EC 2.7.7.53). Catalysed by ATP adenylyltransferase: CMN_01797.
  Adenosine <=> Adenine. Adenosine + Orthophosphate <=> Adenine + alpha-D-Ribose 1-phosphate (R01561, EC 2.4.2.1). Catalysed by purine-nucleoside phosphorylase: punA.
  AMP <=> Adenine. AMP + Diphosphate <=> Adenine + 5-Phospho-alpha-D-ribose 1-diphosphate (R00190, EC 2.4.2.7). Catalysed by adenine phosphoribosyltransferase: apt (CMN_02017).
  P1,P4-Bis(5'-adenosyl)tetraphosphate <=> ADP. ADP + ATP <=> Orthophosphate + P1,P4-Bis(5'-adenosyl)tetraphosphate (R00126, EC 2.7.7.53). Catalysed by ATP adenylyltransferase: CMN_01797.
  3',5'-Cyclic AMP <=> AMP. 3',5'-Cyclic AMP + H2O <=> AMP (R00191, EC 3.1.4.53). Catalysed by 3',5'-cyclic-AMP phosphodiesterase: cpdA (CMN_00440).
  dATP <=> dADP. dATP + Pyruvate <=> dADP + Phosphoenolpyruvate (R01138, EC 2.7.1.40). Catalysed by pyruvate kinase: pykA.
  dADP <=> dAMP. ATP + dAMP <=> ADP + dADP (R01547, EC 2.7.4.3). Catalysed by adenylate kinase: adk.
  dAMP <=> Deoxyadenosine. dAMP + H2O <=> Deoxyadenosine + Orthophosphate (R02088, EC 3.1.3.5). Catalysed by 5'-nucleotidase: CMN_01095; 5'-nucleotidase: nagD.
  Deoxyadenosine <=> Deoxyinosine. Deoxyadenosine + H2O <=> Deoxyinosine + Ammonia (R02556, EC 3.5.4.4). Catalysed by adenosine deaminase: add.
  Deoxyadenosine <=> Adenine. Deoxyadenosine + Orthophosphate <=> Adenine + 2-Deoxy-D-ribose 1-phosphate (R02557, EC 2.4.2.1). Catalysed by purine-nucleoside phosphorylase: punA.
  Dimethyl sulfone <=> Methanesulfonic acid. Dimethyl sulfone + 2 Reduced FMN + 2 Oxygen <=> Methanesulfonic acid + Formaldehyde + 2 FMN + 2 H2O (R10203, EC 1.14.14.35). Catalysed by dimethylsulfone monooxygenase: CMN_01443.
  1-(5'-Phosphoribosyl)-5-amino-4-imidazolecarboxamide <=> 5-Amino-4-imidazolecarboxyamide. 1-(5'-Phosphoribosyl)-5-amino-4-imidazolecarboxamide + Diphosphate <=> 5-Amino-4-imidazolecarboxyamide + 5-Phospho-alpha-D-ribose 1-diphosphate (R04378, EC 2.4.2.7). Catalysed by adenine phosphoribosyltransferase: apt.
  Inosine <=> Hypoxanthine. Inosine + H2O <=> Hypoxanthine + D-Ribose (R01770, EC 3.2.2.2). Catalysed by inosine/uridine nucleosidase: iunH (CMN_00944).
  Hypoxanthine <=> Adenine. Adenine + H2O <=> Hypoxanthine + Ammonia (R01244, EC 3.5.4.2). Catalysed by adenine deaminase: addB (CMN_00617).
  Hypoxanthine <=> Deoxyinosine. Deoxyinosine + Orthophosphate <=> Hypoxanthine + 2-Deoxy-D-ribose 1-phosphate (R02748, EC 2.4.2.1). Catalysed by purine-nucleoside phosphorylase: punA.
  IMP <=> Hypoxanthine. IMP + Diphosphate <=> Hypoxanthine + 5-Phospho-alpha-D-ribose 1-diphosphate (R01132, EC 2.4.2.8). Catalysed by hypoxanthine phosphoribosyltransferase: CMN_00803.
  IMP <=> GMP. IMP + Ammonia + NADP+ <=> GMP + NADPH + H+ (R01134, EC 1.7.1.7). Catalysed by GMP reductase: CMN_01295.
  Dimethylallyl diphosphate <=> tRNA containing 6-isopentenyladenosine. Dimethylallyl diphosphate + tRNA adenine <=> Diphosphate + tRNA containing 6-isopentenyladenosine (R01122, EC 2.5.1.75). Catalysed by tRNA dimethylallyltransferase: miaA (CMN_01984).
  3-Methyl-2-oxobutanoic acid <=> [Dihydrolipoyllysine-residue (2-methylpropanoyl)transferase] S-(2-methylpropanoyl)dihydrolipoyllysine. 3-Methyl-2-oxobutanoic acid + Enzyme N6-(lipoyl)lysine <=> [Dihydrolipoyllysine-residue (2-methylpropanoyl)transferase] S-(2-methylpropanoyl)dihydrolipoyllysine + CO2 (R01701, EC 1.2.4.4). Catalysed by 2-oxoisovalerate dehydrogenase E1 component subunit alpha: CMN_02915; 2-oxoisovalerate dehydrogenase E1 component subunit beta: CMN_02914.
  2-Oxobutanoate <=> 2-(alpha-Hydroxypropyl)thiamine diphosphate. 2-Oxobutanoate + Thiamin diphosphate <=> 2-(alpha-Hydroxypropyl)thiamine diphosphate + CO2 (R10996, EC 1.2.4.4). Catalysed by 2-oxoisovalerate dehydrogenase E1 component subunit alpha: CMN_02915; 2-oxoisovalerate dehydrogenase E1 component subunit beta: CMN_02914.
  2-(alpha-Hydroxypropyl)thiamine diphosphate <=> Enzyme N6-(S-propyldihydrolipoyl)lysine. 2-(alpha-Hydroxypropyl)thiamine diphosphate + Enzyme N6-(lipoyl)lysine <=> Enzyme N6-(S-propyldihydrolipoyl)lysine + Thiamin diphosphate (R10997, EC 1.2.4.4). Catalysed by 2-oxoisovalerate dehydrogenase E1 component subunit alpha: CMN_02915; 2-oxoisovalerate dehydrogenase E1 component subunit beta: CMN_02914.
  (S)-3-Methyl-2-oxopentanoic acid <=> [Dihydrolipoyllysine-residue (2-methylpropanoyl)transferase] S-(2-methylbutanoyl)dihydrolipoyllysine. (S)-3-Methyl-2-oxopentanoic acid + Enzyme N6-(lipoyl)lysine <=> [Dihydrolipoyllysine-residue (2-methylpropanoyl)transferase] S-(2-methylbutanoyl)dihydrolipoyllysine + CO2 (R04225, EC 1.2.4.4). Catalysed by 2-oxoisovalerate dehydrogenase E1 component subunit alpha: CMN_02915; 2-oxoisovalerate dehydrogenase E1 component subunit beta: CMN_02914.
  (S)-2-Methylbutanoyl-CoA <=> [Dihydrolipoyllysine-residue (2-methylpropanoyl)transferase] S-(2-methylbutanoyl)dihydrolipoyllysine. (S)-2-Methylbutanoyl-CoA + Enzyme N6-(dihydrolipoyl)lysine <=> CoA + [Dihydrolipoyllysine-residue (2-methylpropanoyl)transferase] S-(2-methylbutanoyl)dihydrolipoyllysine (R03174, EC 2.3.1.168). Catalysed by 2-oxoisovalerate dehydrogenase E2 component (dihydrolipoyl transacylase): CMN_02913.
  alpha-D-Glucose <=> D-Fructose (R00878, EC 5.3.1.5). Catalysed by xylose isomerase: xylA (CMN_00844).
  D-Fructose <=> D-Fructose 6-phosphate. ATP + D-Fructose <=> ADP + D-Fructose 6-phosphate (R00760, EC 2.7.1.4). Catalysed by fructokinase: CMN_02803.
  D-Fructose 1-phosphate <=> Glycerone phosphate. D-Fructose 1-phosphate <=> Glycerone phosphate + D-Glyceraldehyde (R02568, EC 4.1.2.13). Catalysed by fructose-bisphosphate aldolase, class II: fbaA.
  D-Fructose 1-phosphate <=> D-Fructose 1,6-bisphosphate. ATP + D-Fructose 1-phosphate <=> ADP + D-Fructose 1,6-bisphosphate (R13203, EC 2.7.1.56). Catalysed by 1-phosphofructokinase: fruK (CMN_01481).
  D-Fructose <=> D-Fructose 1-phosphate. Protein N(pi)-phospho-L-histidine + D-Fructose <=> Protein histidine + D-Fructose 1-phosphate (R03232, EC 2.7.1.202). Catalysed by fructose PTS system EIIBC or EIIC component: fruA (CMN_01482).
  alpha-D-Glucose <=> beta-D-Glucose (R01602, EC 5.1.3.3). Catalysed by aldose 1-epimerase: CMN_00571, galM.
  beta-D-Glucose <=> beta-D-Glucose 6-phosphate. ATP + beta-D-Glucose <=> ADP + beta-D-Glucose 6-phosphate (R01600, EC 2.7.1.2). Catalysed by glucokinase: nagC; glucokinase: glkA.
  beta-D-Glucose <=> beta-D-Glucose 6-phosphate. Polyphosphate + beta-D-Glucose <=> Polyphosphate + beta-D-Glucose 6-phosphate (R02187, EC 2.7.1.63). Catalysed by polyphosphate glucokinase: ppgK1, CMN_02925.
  CTP <=> CMP. CTP + H2O <=> CMP + Diphosphate (R00515, EC 3.6.1.-). Catalysed by nucleoside triphosphate pyrophosphatase: CMN_00956.
  CMP <=> Cytidine. CMP + H2O <=> Cytidine + Orthophosphate (R00511, EC 3.1.3.5). Catalysed by 5'-nucleotidase: CMN_01095; 5'-nucleotidase: nagD.
  Cytidine <=> Uridine. Cytidine + H2O <=> Uridine + Ammonia (R01878, EC 3.5.4.5). Catalysed by cytidine deaminase: cddA (CMN_00942).
  Uridine <=> Uracil. Uridine + H2O <=> Uracil + D-Ribose (R01080, EC 3.2.2.3). Catalysed by inosine/uridine nucleosidase: iunH.
  CDP <=> CMP. ATP + CMP <=> ADP + CDP (R00512, EC 2.7.4.25). Catalysed by CMP/dCMP kinase: cmk (CMN_01936).
  dCTP <=> dUTP. dCTP + H2O <=> dUTP + Ammonia (R02325, EC 3.5.4.13). Catalysed by dCTP deaminase: CMN_02865.
  dUDP <=> dUMP. ATP + dUMP <=> ADP + dUDP (R02098, EC 2.7.4.9). Catalysed by dTMP kinase: tmkA.
  L-Serine <=> Dehydroalanine. L-Serine <=> Dehydroalanine + H2O (R00590, EC 4.3.1.17). Catalysed by L-serine dehydratase: sdaA.
  L-Serine <=> L-Cysteine. L-Serine + Hydrogen sulfide <=> L-Cysteine + H2O (R00891, EC 4.2.1.22). Catalysed by cystathionine beta-synthase: cysB.
  L-Serine <=> 5,10-Methylenetetrahydromethanopterin. L-Serine + 5,6,7,8-Tetrahydromethanopterin <=> 5,10-Methylenetetrahydromethanopterin + Glycine + H2O (R09099, EC 2.1.2.1). Catalysed by glycine hydroxymethyltransferase: glyA.
  Uroporphyrinogen I <=> Coproporphyrinogen I. Uroporphyrinogen I <=> Coproporphyrinogen I + 4 CO2 (R04972, EC 4.1.1.37). Catalysed by uroporphyrinogen decarboxylase: hemE.
  Heme <=> Heme O. Heme + H2O + trans,trans-Farnesyl diphosphate <=> Heme O + Diphosphate (R07411, EC 2.5.1.141). Catalysed by heme o synthase: ctaB (CMN_01713).
  Heme O <=> Heme A. Heme O + H2O + 2 Acceptor <=> Heme A + 2 Reduced acceptor (R07412, EC 1.17.99.9). Catalysed by heme a synthase: ctaA (CMN_01712).
  Heme <=> Biliverdin. Heme + 6 Reduced ferredoxin + 3 Oxygen + 6 H+ <=> Biliverdin + Fe2+ + CO + 6 Oxidized ferredoxin + 3 H2O (R11579, EC 1.14.15.20). Catalysed by heme oxygenase (biliverdin-producing, ferredoxin): hemO (CMN_00562).
  Hydroxyproline <=> L-1-Pyrroline-3-hydroxy-5-carboxylate. Hydroxyproline + NAD+ <=> L-1-Pyrroline-3-hydroxy-5-carboxylate + NADH + H+ (R03291, EC 1.5.1.2). Catalysed by pyrroline-5-carboxylate reductase: proC.
  Hydroxyproline <=> L-1-Pyrroline-3-hydroxy-5-carboxylate. Hydroxyproline + NADP+ <=> L-1-Pyrroline-3-hydroxy-5-carboxylate + NADPH + H+ (R03293, EC 1.5.1.2). Catalysed by pyrroline-5-carboxylate reductase: proC.
  L-Proline <=> D-Proline (R01255, EC 5.1.1.4). Catalysed by proline racemase: unnamed (CMN_00767).
  alpha-D-Ribose 1-phosphate <=> D-Ribose 5-phosphate (R01057, EC 5.4.2.2). Catalysed by phosphoglucomutase: pgmA.
  UMP <=> UTP. UTP + H2O <=> UMP + Diphosphate (R00662, EC 3.6.1.-). Catalysed by nucleoside triphosphate pyrophosphatase: CMN_00956.
  UMP <=> Uridine. UMP + H2O <=> Uridine + Orthophosphate (R00963, EC 3.1.3.5). Catalysed by 5'-nucleotidase: CMN_01095; 5'-nucleotidase: nagD.
  UMP <=> Uracil. UMP + Diphosphate <=> Uracil + 5-Phospho-alpha-D-ribose 1-diphosphate (R00966, EC 2.4.2.9). Catalysed by uracil phosphoribosyltransferase: uppA (CMN_00506); pyrimidine operon attenuation protein / uracil phosphoribosyltransferase: pyrR (CMN_01767).
  Thiamin diphosphate <=> Thiamin monophosphate. Thiamin diphosphate + H2O <=> Thiamin monophosphate + Orthophosphate (R00615, EC 3.6.1.-). Catalysed by ribosome biogenesis GTPase / thiamine phosphate phosphatase: engC.
  Thiamin diphosphate <=> Thiamin triphosphate. Thiamin diphosphate + ADP <=> Thiamin triphosphate + AMP (R11319, EC 2.7.4.3). Catalysed by adenylate kinase: adk.
  Inositol 1-phosphate <=> myo-Inositol. Inositol 1-phosphate + H2O <=> myo-Inositol + Orthophosphate (R01185, EC 3.1.3.25). Catalysed by myo-inositol-1(or 4)-monophosphatase: CMN_01874, suhB.
  myo-Inositol <=> 2,4,6/3,5-Pentahydroxycyclohexanone. myo-Inositol + NAD+ <=> 2,4,6/3,5-Pentahydroxycyclohexanone + NADH + H+ (R01183, EC 1.1.1.18). Catalysed by myo-inositol 2-dehydrogenase / D-chiro-inositol 1-dehydrogenase: CMN_00116, CMN_00124, CMN_00749.
  2,4,6/3,5-Pentahydroxycyclohexanone <=> 3D-3,5/4-Trihydroxycyclohexane-1,2-dione. 2,4,6/3,5-Pentahydroxycyclohexanone <=> 3D-3,5/4-Trihydroxycyclohexane-1,2-dione + H2O (R02782, EC 4.2.1.44). Catalysed by inosose dehydratase: CMN_00750.
  3D-3,5/4-Trihydroxycyclohexane-1,2-dione <=> 5-Deoxy-D-glucuronate. 3D-3,5/4-Trihydroxycyclohexane-1,2-dione + H2O <=> 5-Deoxy-D-glucuronate (R08603, EC 3.7.1.22). Catalysed by 3D-(3,5/4)-trihydroxycyclohexane-1,2-dione acylhydrolase (decyclizing): CMN_00733.
  5-Deoxy-D-glucuronate <=> 2-Deoxy-5-keto-D-gluconic acid (R08503, EC 5.3.1.30). Catalysed by 5-deoxy-glucuronate isomerase: CMN_00732.
  Menaquinone <=> Menaquinol. Menaquinone + H+ + NADH <=> Menaquinol + NAD+ (R02964, EC 1.6.5.2). Catalysed by NAD(P)H dehydrogenase (quinone): CMN_00520, CMN_02329; NAD(P)H dehydrogenase (quinone): CMN_02796, CMN_02864.
  2-Polyprenyl-6-methoxy-1,4-benzoquinone <=> 2-Polyprenyl-3-methyl-6-methoxy-1,4-benzoquinone. 2-Polyprenyl-6-methoxy-1,4-benzoquinone + S-Adenosyl-L-methionine <=> 2-Polyprenyl-3-methyl-6-methoxy-1,4-benzoquinone + S-Adenosyl-L-homocysteine (R08774). Catalysed by demethylmenaquinone methyltransferase / 2-methoxy-6-polyprenyl-1,4-benzoquinol methylase: menH.
  Links Ubiquinol and Ubiquinone. 2 Ubiquinol + Oxygen + 4 H+ <=> 2 Ubiquinone + 2 H2O + 4 H+ (R11325, EC 7.1.1.7). Catalysed by cytochrome bd ubiquinol oxidase subunit I: cydA (CMN_01517); cytochrome bd ubiquinol oxidase subunit II: cydB (CMN_01518).
  L-Homocysteine <=> L-Methionine. S-Methyl-L-methionine + L-Homocysteine <=> 2 L-Methionine (R11063, EC 2.1.1.10). Catalysed by homocysteine S-methyltransferase: CMN_02795.
  meso-2,6-Diaminoheptanedioate <=> UDP-N-acetylmuramoyl-L-alanyl-gamma-D-glutamyl-meso-2,6-diaminopimelate. ATP + UDP-N-acetylmuramoyl-L-alanyl-D-glutamate + meso-2,6-Diaminoheptanedioate <=> ADP + Orthophosphate + UDP-N-acetylmuramoyl-L-alanyl-gamma-D-glutamyl-meso-2,6-diaminopimelate (R02788, EC 6.3.2.13). Catalysed by UDP-N-acetylmuramoyl-L-alanyl-D-glutamate--2,6-diaminopimelate ligase: murE (CMN_01842).
  UDP-N-acetylmuramoyl-L-alanyl-gamma-D-glutamyl-meso-2,6-diaminopimelate <=> UDP-N-acetylmuramoyl-L-alanyl-D-glutamyl-6-carboxy-L-lysyl-D-alanyl-D-alanine. ATP + UDP-N-acetylmuramoyl-L-alanyl-gamma-D-glutamyl-meso-2,6-diaminopimelate + D-Alanyl-D-alanine <=> ADP + Orthophosphate + UDP-N-acetylmuramoyl-L-alanyl-D-glutamyl-6-carboxy-L-lysyl-D-alanyl-D-alanine (R04617, EC 6.3.2.10). Catalysed by UDP-N-acetylmuramoyl-tripeptide--D-alanyl-D-alanine ligase: murF (CMN_01841).
  UDP-N-acetylmuramoyl-L-alanyl-D-glutamyl-6-carboxy-L-lysyl-D-alanyl-D-alanine <=> Undecaprenyl-diphospho-N-acetylmuramoyl-L-alanyl-D-glutamyl-meso-2,6-diaminopimeloyl-D-alanyl-D-alanine. UDP-N-acetylmuramoyl-L-alanyl-D-glutamyl-6-carboxy-L-lysyl-D-alanyl-D-alanine + di-trans,poly-cis-Undecaprenyl phosphate <=> UMP + Undecaprenyl-diphospho-N-acetylmuramoyl-L-alanyl-D-glutamyl-meso-2,6-diaminopimeloyl-D-alanyl-D-alanine (R05630, EC 2.7.8.13). Catalysed by phospho-N-acetylmuramoyl-pentapeptide-transferase: mraY (CMN_01840).
  Undecaprenyl-diphospho-N-acetylmuramoyl-L-alanyl-D-glutamyl-meso-2,6-diaminopimeloyl-D-alanyl-D-alanine <=> Undecaprenyl-diphospho-N-acetylmuramoyl-(N-acetylglucosamine)-L-alanyl-D-glutamyl-meso-2,6-diaminopimeloyl-D-alanyl-D-alanine. Undecaprenyl-diphospho-N-acetylmuramoyl-L-alanyl-D-glutamyl-meso-2,6-diaminopimeloyl-D-alanyl-D-alanine + UDP-N-acetyl-alpha-D-glucosamine <=> Undecaprenyl-diphospho-N-acetylmuramoyl-(N-acetylglucosamine)-L-alanyl-D-glutamyl-meso-2,6-diaminopimeloyl-D-alanyl-D-alanine + UDP (R05032, EC 2.4.1.227). Catalysed by UDP-N-acetylglucosamine--N-acetylmuramyl-(pentapeptide) pyrophosphoryl-undecaprenol N-acetylglucosamine transferase: murG (CMN_01837).
  Sucrose <=> D-Glucose + D-Fructose. Sucrose + H2O <=> D-Fructose + D-Glucose (R00801, EC 3.2.1.20, 3.2.1.26). Catalysed by alpha-glucosidase: aglC (CMN_02757); beta-fructofuranosidase: CMN_00377.
  D-Glucose <=> Sucrose. D-Glucose + Levan <=> Sucrose + Levan (R05140, EC 2.4.1.10). Catalysed by levansucrase: sacB (CMN_00575).
  Sucrose <=> D-Fructose. Sucrose + Amylose <=> D-Fructose + Amylose (R01823, EC 2.4.1.4). Catalysed by amylosucrase: CMN_02480.
  UDP-glucose <=> alpha,alpha'-Trehalose 6-phosphate. UDP-glucose + alpha-D-Glucose 6-phosphate <=> UDP + alpha,alpha'-Trehalose 6-phosphate (R02737, EC 2.4.1.15). Catalysed by trehalose 6-phosphate synthase: otsA (CMN_01050).
  alpha,alpha'-Trehalose 6-phosphate <=> alpha,alpha-Trehalose. alpha,alpha'-Trehalose 6-phosphate + H2O <=> alpha,alpha-Trehalose + Orthophosphate (R02778, EC 3.1.3.12). Catalysed by trehalose 6-phosphate phosphatase: otsB (CMN_01051).
  Cellobiose <=> D-Glucose. Cellobiose + H2O <=> 2 D-Glucose (R00306, EC 3.2.1.21). Catalysed by beta-glucosidase: CMN_00909, bglK; beta-glucosidase: bglJ, bglL.
  Cellulose <=> Cellodextrin. Cellulose + H2O <=> Cellulose + Cellodextrin (R11307, EC 3.2.1.4). Catalysed by endoglucanase: cel (CMN_02390).
  Cellodextrin <=> Cellobiose. Cellodextrin + (n-2) H2O <=> (n-2) D-Glucose + Cellobiose (R02887, EC 3.2.1.21). Catalysed by beta-glucosidase: CMN_00909, bglK; beta-glucosidase: bglJ, bglL.
  Cellodextrin <=> Cellobiose (R11308, EC 3.2.1.4). Catalysed by endoglucanase: cel.
  beta-D-Glucoside <=> D-Glucose. beta-D-Glucoside + H2O <=> D-Glucose + ROH (R03527, EC 3.2.1.21). Catalysed by beta-glucosidase: CMN_00909, bglK; beta-glucosidase: bglJ, bglL.
  D-Glucuronolactone <=> D-Glucarate. D-Glucuronolactone + NAD+ + 2 H2O <=> D-Glucarate + NADH + H+ (R02957, EC 1.2.1.3). Catalysed by aldehyde dehydrogenase (NAD+): CMN_00223.
  L-Arabinose <=> L-Ribulose (R01761, EC 5.3.1.4). Catalysed by L-arabinose isomerase: araA (CMN_00838).
  O-Succinyl-L-homoserine <=> 2-Oxobutanoate. O-Succinyl-L-homoserine + H2O <=> 2-Oxobutanoate + Succinate + Ammonia (R00999, EC 2.5.1.48). Catalysed by cystathionine gamma-synthase: metB.
  O-Succinyl-L-homoserine <=> L-Homocysteine. O-Succinyl-L-homoserine + Hydrogen sulfide <=> L-Homocysteine + Succinate (R01288, EC 2.5.1.48). Catalysed by cystathionine gamma-synthase: metB.
  Indole-3-acetaldehyde <=> Indole-3-acetate. Indole-3-acetaldehyde + NAD+ + H2O <=> Indole-3-acetate + NADH + H+ (R02678, EC 1.2.1.3). Catalysed by aldehyde dehydrogenase (NAD+): CMN_00223.
  (Indol-3-yl)acetamide <=> Indole-3-acetate. (Indol-3-yl)acetamide + H2O <=> Indole-3-acetate + Ammonia (R03096, EC 3.5.1.4). Catalysed by amidase: CMN_00272, CMN_01096, CMN_02609.
  L-Formylkynurenine <=> Formylanthranilate. L-Formylkynurenine + H2O <=> Formylanthranilate + L-Alanine (R03936, EC 3.7.1.3). Catalysed by kynureninase: kynU.
  Anthranilate <=> L-Kynurenine. L-Kynurenine + H2O <=> Anthranilate + L-Alanine (R00987, EC 3.7.1.3). Catalysed by kynureninase: kynU.
  3-Hydroxyanthranilate <=> Cinnavalininate. 2 3-Hydroxyanthranilate + 4 Oxygen <=> Cinnavalininate + 2 Superoxide + 2 Hydrogen peroxide + 2 H+ (R02670, EC 1.11.1.6). Catalysed by catalase: katA (CMN_00695).
  Nicotinate D-ribonucleotide <=> Nicotinate. Nicotinate D-ribonucleotide + Diphosphate + ADP + Orthophosphate <=> Nicotinate + 5-Phospho-alpha-D-ribose 1-diphosphate + ATP + H2O + H+ (R01724, EC 6.3.4.21). Catalysed by nicotinate phosphoribosyltransferase: pncB (CMN_01262).
  Nicotinate <=> Nicotinamide. Nicotinamide + H2O <=> Nicotinate + Ammonia (R01268, EC 3.5.1.19). Catalysed by nicotinamidase/pyrazinamidase: pncA (CMN_00895).
  Nicotinate D-ribonucleotide <=> Deamino-NAD+. Deamino-NAD+ + H2O <=> AMP + Nicotinate D-ribonucleotide (R03004, EC 3.6.1.22). Catalysed by NAD+ diphosphatase: CMN_01169.
  Nicotinate D-ribonucleotide <=> Nicotinate D-ribonucleoside. Nicotinate D-ribonucleotide + H2O <=> Nicotinate D-ribonucleoside + Orthophosphate (R03346, EC 3.1.3.5). Catalysed by 5'-nucleotidase: CMN_01095; 5'-nucleotidase: nagD.
  Nicotinate D-ribonucleoside <=> Nicotinate. Nicotinate D-ribonucleoside + Orthophosphate <=> Nicotinate + alpha-D-Ribose 1-phosphate + H+ (R02295, EC 2.4.2.1). Catalysed by purine-nucleoside phosphorylase: punA.
  NAD+ <=> NADP+. ATP + NAD+ <=> ADP + NADP+ (R00104, EC 2.7.1.23). Catalysed by NAD+ kinase: ppnK (CMN_01946).
  dGDP <=> dGTP. dGTP + Pyruvate <=> dGDP + Phosphoenolpyruvate (R01858, EC 2.7.1.40). Catalysed by pyruvate kinase: pykA.
  dGDP <=> dGMP. ATP + dGMP <=> ADP + dGDP (R02090, EC 2.7.4.8). Catalysed by guanylate kinase: gmk.
  dCDP <=> dCMP. ATP + dCMP <=> ADP + dCDP (R01665, EC 2.7.4.25). Catalysed by CMP/dCMP kinase: cmk.
  Links Enzyme N6-(lipoyl)lysine + 4-Methyl-2-oxopentanoate and [Dihydrolipoyllysine-residue (2-methylpropanoyl)transferase] S-(3-methylbutanoyl)dihydrolipoyllysine. 4-Methyl-2-oxopentanoate + Enzyme N6-(lipoyl)lysine <=> [Dihydrolipoyllysine-residue (2-methylpropanoyl)transferase] S-(3-methylbutanoyl)dihydrolipoyllysine + CO2 (R01702, EC 1.2.4.4). Catalysed by 2-oxoisovalerate dehydrogenase E1 component subunit alpha: CMN_02915; 2-oxoisovalerate dehydrogenase E1 component subunit beta: CMN_02914.
  L-Alanine <=> Pyruvate. L-Alanine + NAD+ + H2O <=> Pyruvate + Ammonia + NADH + H+ (R00396, EC 1.4.1.1). Catalysed by alanine dehydrogenase: aldA (CMN_02861).
  L-Alanine <=> D-Alanine (R00401, EC 5.1.1.1). Catalysed by alanine racemase: alr2 (CMN_02529), alr1 (CMN_02530).
  2,3-Dihydroxytoluene <=> 2-Hydroxy-6-keto-2,4-heptadienoate. 2,3-Dihydroxytoluene + Oxygen <=> 2-Hydroxy-6-keto-2,4-heptadienoate (R04089, EC 1.13.11.2). Catalysed by catechol 2,3-dioxygenase: CMN_01686.
  4-Guanidinobutanamide <=> 4-Guanidinobutanoate. 4-Guanidinobutanamide + H2O <=> 4-Guanidinobutanoate + Ammonia (R03180, EC 3.5.1.4). Catalysed by amidase: CMN_00272, CMN_01096, CMN_02609.
  Indole <=> L-Tryptophan. L-Serine + Indole <=> L-Tryptophan + H2O (R00674, EC 4.2.1.20). Catalysed by tryptophan synthase alpha chain: trpA; tryptophan synthase beta chain: trpB.
  Pyridoxal phosphate <=> Pyridoxamine phosphate. Pyridoxamine phosphate + H2O + Oxygen <=> Pyridoxal phosphate + Ammonia + Hydrogen peroxide (R00277, EC 1.4.3.5). Catalysed by pyridoxamine 5'-phosphate oxidase: unnamed.
  D-Gluconic acid <=> 6-Phospho-D-gluconate. ATP + D-Gluconic acid <=> ADP + 6-Phospho-D-gluconate (R01737, EC 2.7.1.12). Catalysed by gluconokinase: gntK (CMN_02869).
  O-Phospho-L-serine <=> L-Cysteine. O-Phospho-L-serine + Hydrogen sulfide <=> L-Cysteine + Orthophosphate (R07274, EC 2.5.1.47). Catalysed by cysteine synthase: cysK.
  Thymine <=> Thymidine. Thymidine + Orthophosphate <=> Thymine + 2-Deoxy-D-ribose 1-phosphate (R01570, EC 2.4.2.4). Catalysed by thymidine phosphorylase: deoA (CMN_00943).
  Thymidine <=> dTMP. ATP + Thymidine <=> ADP + dTMP (R01567, EC 2.7.1.21). Catalysed by thymidine kinase: tdkA (CMN_00869).
  dTTP <=> dTMP. dTTP + H2O <=> dTMP + Diphosphate (R11323, EC 3.6.1.-). Catalysed by nucleoside triphosphate pyrophosphatase: CMN_00956.
  Thymidine <=> dTMP. dTMP + H2O <=> Thymidine + Orthophosphate (R01569, EC 3.1.3.5). Catalysed by 5'-nucleotidase: CMN_01095; 5'-nucleotidase: nagD.
  3-Oxopimeloyl-CoA <=> Glutaryl-CoA. 3-Oxopimeloyl-CoA + CoA <=> Glutaryl-CoA + Acetyl-CoA (R05586, EC 2.3.1.16). Catalysed by acetyl-CoA acyltransferase: fadA.
  Biotin <=> Biotinyl-5'-AMP. ATP + Biotin <=> Diphosphate + Biotinyl-5'-AMP (R01074, EC 6.3.4.15). Catalysed by BirA family transcriptional regulator, biotin operon repressor / biotin---[acetyl-CoA-carboxylase] ligase: CMN_00963.
  Biotinyl-5'-AMP <=> Holo-[carboxylase]. Biotinyl-5'-AMP + Apo-[carboxylase] <=> AMP + Holo-[carboxylase] (R05145, EC 6.3.4.15). Catalysed by BirA family transcriptional regulator, biotin operon repressor / biotin---[acetyl-CoA-carboxylase] ligase: CMN_00963.
  Allantoate <=> (S)-Ureidoglycine. Allantoate + H2O <=> (S)-Ureidoglycine + Ammonia + CO2 (R02423, EC 3.5.3.9). Catalysed by allantoate deiminase: CMN_00270.
  Urea <=> Urea-1-carboxylate. ATP + Urea + HCO3- <=> ADP + Orthophosphate + Urea-1-carboxylate (R00774, EC 6.3.4.6). Catalysed by urea/guanidine carboxylase: CMN_02369.
  Urea-1-carboxylate <=> CO2. Urea-1-carboxylate + H2O <=> 2 CO2 + 2 Ammonia (R00005, EC 3.5.1.54). Catalysed by allophanate hydrolase: CMN_02370.
  HCO3- <=> CO2. HCO3- + H+ <=> CO2 + H2O (R10092, EC 4.2.1.1). Catalysed by carbonic anhydrase: cynT (CMN_02207).
  (S)-Ureidoglycine <=> Glycine. (S)-Ureidoglycine + Glyoxylate <=> Glycine + Oxalureate (R10908, EC 2.6.1.112). Catalysed by (S)-ureidoglycine---glyoxylate transaminase: CMN_00271.
  ADP-glucose <=> alpha-Maltose 1-phosphate. ADP-glucose + D-Glucose 1-phosphate <=> ADP + alpha-Maltose 1-phosphate (R11530, EC 2.4.1.342). Catalysed by alpha-maltose-1-phosphate synthase: CMN_01698.
  alpha-Maltose 1-phosphate <=> Amylose. alpha-Maltose 1-phosphate + Amylose(n) <=> Orthophosphate + Amylose(n+2) (R09994, EC 2.4.99.16). Catalysed by starch synthase (maltosyl-transferring): CMN_01370.
  Starch <=> Dextrin. Starch <=> Dextrin + Maltose (R02112, EC 3.2.1.1, 3.2.1.133). Catalysed by cyclomaltodextrinase / maltogenic alpha-amylase / neopullulanase: glycosyl (CMN_00490); maltose alpha-D-glucosyltransferase / alpha-amylase: CMN_01694.
  Cyclomaltodextrin <=> Maltodextrin. Cyclomaltodextrin + H2O <=> Maltodextrin (R03122, EC 3.2.1.54). Catalysed by cyclomaltodextrinase / maltogenic alpha-amylase / neopullulanase: glycosyl.
  Maltodextrin <=> Maltose. Maltodextrin + H2O <=> Maltose (R11262, EC 3.2.1.1, 3.2.1.133). Catalysed by cyclomaltodextrinase / maltogenic alpha-amylase / neopullulanase: glycosyl; maltose alpha-D-glucosyltransferase / alpha-amylase: CMN_01694.
  Maltose <=> D-Glucose. Maltose + H2O <=> 2 D-Glucose (R00028, EC 3.2.1.20). Catalysed by alpha-glucosidase: aglC.
  Maltose <=> alpha,alpha-Trehalose (R01557, EC 5.4.99.16). Catalysed by maltose alpha-D-glucosyltransferase / alpha-amylase: CMN_01694.
  Maltose <=> alpha-Maltose 1-phosphate. ATP + Maltose <=> ADP + alpha-Maltose 1-phosphate (R09945, EC 2.7.1.175). Catalysed by maltokinase: CMN_02077.
  Naringenin <=> Naringenin 7-O-beta-D-glucoside. Naringenin 7-O-beta-D-glucoside + H2O <=> Naringenin + beta-D-Glucose (R13081, EC 3.2.1.21). Catalysed by beta-glucosidase: CMN_00909, bglK; beta-glucosidase: bglJ, bglL.
  L-2,4-Diaminobutanoate <=> 1,3-Diaminopropane. L-2,4-Diaminobutanoate <=> 1,3-Diaminopropane + CO2 (R07650, EC 4.1.1.86). Catalysed by L-2,4-diaminobutyrate decarboxylase: CMN_02059.
  (S)-4-Hydroxymandelonitrile <=> Dhurrin. Dhurrin + H2O <=> (S)-4-Hydroxymandelonitrile + beta-D-Glucose (R10035, EC 3.2.1.21). Catalysed by beta-glucosidase: CMN_00909, bglK; beta-glucosidase: bglJ, bglL.
  L-Ribulose 5-phosphate <=> L-Ribulose. ATP + L-Ribulose <=> ADP + L-Ribulose 5-phosphate (R02439, EC 2.7.1.16). Catalysed by L-ribulokinase: araB.
  D-Galacturonate <=> D-Galactaro-1,5-lactone. D-Galacturonate + NAD+ <=> D-Galactaro-1,5-lactone + NADH + H+ (R10841, EC 1.1.1.203). Catalysed by uronate dehydrogenase: CMN_00338.
  5-Oxoproline <=> L-Glutamate. ATP + 5-Oxoproline + 2 H2O <=> ADP + Orthophosphate + L-Glutamate (R00251, EC 3.5.2.9). Catalysed by 5-oxoprolinase (ATP-hydrolysing) subunit A: CMN_00524.
